iPN730_A (itsamit/Lachancea-kluyveri): Sphingolipid metabolism
Organism: an organism or community that the file does not name
22 reactions and 12 genes.
The model file names no subsystems; reactions are grouped by the subsystem or pathway that their identifiers have in BiGG, VMH, KEGG or MetaCyc, so a group may be only a fragment of its pathway.

1. mannose inositol P 2 ceramide synthase ceramide 2 26C yeast specific
   0.01 mannose inositol phosphorylceramide ceramide 2 24C yeast specific + 0.01 phosphatidyl 1D myo inositol yeast specific → 0.01 1 2 Diacylglycerol yeast specific + 0.01 mannose inositol P2 ceramide ceramide 2 24C yeast specific  (cytosol)
   Genes: G_PCCGCIGL_07840 [PCCGCIGL_07840]

2. Ceramide 2 synthase 24C endoplasmic reticular
   tetracosanoyl-CoA (n-C24:0CoA) + Phytosphingosine ⇌ Ceramide 2 Phytosphingosine n C24 0 + CoA + H plus  (endoplasmic_Reticulum)
   Genes: G_PCCGCIGL_03627 [PCCGCIGL_03627]

3. mannose inositol P 2 ceramide synthase ceramide 1 26C yeast specific
   0.01 mannose inositol phosphorylceramide ceramide 1 26C yeast specific + 0.01 phosphatidyl 1D myo inositol yeast specific → 0.01 mannose inositol P2 ceramide ceramide 1 26C yeast specific + 0.01 1 2 Diacylglycerol yeast specific  (cytosol)
   Genes: G_PCCGCIGL_07840 [PCCGCIGL_07840]

4. sphingoid base phosphate phosphatase sphinganine 1 phosphatase endoplasmic reticulum, EC 3.1.3.-, 3.1.3.4
   Sphinganine 1 phosphate + H2O ⇌ Phosphate + Sphinganine  (endoplasmic_Reticulum)
   Genes: G_PCCGCIGL_02003 [PCCGCIGL_02003]

5. Ceramide 1 synthase 26C endoplasmic reticular
   Sphinganine + Hexacosanoyl_CoA → Ceramide 1 Sphinganine n C26 0 + CoA + H plus  (endoplasmic_Reticulum)
   Genes: G_PCCGCIGL_07272 [PCCGCIGL_07272] or G_PCCGCIGL_03627 [PCCGCIGL_03627]

6. Ceramide 1 synthase 24C endoplasmic reticular
   tetracosanoyl-CoA (n-C24:0CoA) + Sphinganine → Ceramide 1 Sphinganine n C24 0 + CoA + H plus  (endoplasmic_Reticulum)
   Genes: G_PCCGCIGL_07272 [PCCGCIGL_07272] or G_PCCGCIGL_03627 [PCCGCIGL_03627]

7. Inositol phosphorylceramide synthase ceramide 1 24C yeast specific
   Ceramide 1 Sphinganine n C24 0 + 0.01 phosphatidyl 1D myo inositol yeast specific → 0.01 Inositol phosphorylceramide ceramide 1 24C yeast specific + 0.01 1 2 Diacylglycerol yeast specific  (cytosol)
   Genes: G_PCCGCIGL_00550 [PCCGCIGL_00550]

8. mannose inositol P 2 ceramide synthase ceramide 2 24C yeast specific
   0.01 phosphatidyl 1D myo inositol yeast specific + 0.01 mannose inositol phosphorylceramide ceramide 2 26C yeast specific → 0.01 1 2 Diacylglycerol yeast specific + 0.01 mannose inositol P2 ceramide ceramide 2 26C yeast specific  (cytosol)
   Genes: G_PCCGCIGL_07840 [PCCGCIGL_07840]

9. mannose inositol P 2 ceramide synthase ceramide 3 26C yeast specific
   0.01 phosphatidyl 1D myo inositol yeast specific + 0.01 mannose inositol phosphorylceramide ceramide 3 26C → 0.01 mannose inositol P2 ceramide ceramide 3 26C yeast specific + 0.01 1 2 Diacylglycerol yeast specific  (cytosol)
   Genes: G_PCCGCIGL_07840 [PCCGCIGL_07840]

10. Inositol phosphorylceramide synthase ceramide 2 24C yeast specific
   Ceramide 2 Phytosphingosine n C24 0 + 0.01 phosphatidyl 1D myo inositol yeast specific → 0.01 1 2 Diacylglycerol yeast specific + 0.01 Inositol phosphorylceramide ceramide 2 24C yeast specific  (cytosol)
   Genes: G_PCCGCIGL_00550 [PCCGCIGL_00550]

11. Inositol phosphoryceramide synthase ceramide 2 26C yeast specific
   Ceramide 2 Phytosphingosine n C26 0 + 0.01 phosphatidyl 1D myo inositol yeast specific → 0.01 Inositol phosphorylceramide ceramide 2 26C yeast specific + 0.01 1 2 Diacylglycerol yeast specific  (cytosol)
   Genes: G_PCCGCIGL_00550 [PCCGCIGL_00550]

12. Ceramide 2 synthase 26C endoplasmic reticular
   Phytosphingosine + Hexacosanoyl_CoA → Ceramide 2 Phytosphingosine n C26 0 + CoA + H plus  (endoplasmic_Reticulum)
   Genes: G_PCCGCIGL_03627 [PCCGCIGL_03627]

13. Inositol phosphorylceramide synthase ceramide 1 26C yeast specific
   Ceramide 1 Sphinganine n C26 0 + 0.01 phosphatidyl 1D myo inositol yeast specific → 0.01 Inositol phosphorylceramide ceramide 1 26C yeast specific + 0.01 1 2 Diacylglycerol yeast specific  (cytosol)
   Genes: G_PCCGCIGL_00550 [PCCGCIGL_00550]

14. mannose inositol P 2 ceramide synthase ceramide 3 24C yeast specific
   0.01 phosphatidyl 1D myo inositol yeast specific + 0.01 mannose inositol phosphorylceramide ceramide 3 24C yeast specific → 0.01 1 2 Diacylglycerol yeast specific + 0.01 mannose inositol P2 ceramide ceramide 3 24C yeast specific  (cytosol)
   Genes: G_PCCGCIGL_07840 [PCCGCIGL_07840]

15. Inositol phosphorylceramide synthase ceramide 3 26C yeast specific
   0.01 phosphatidyl 1D myo inositol yeast specific + Ceramide 3 Phytosphingosine n C26 0OH → 0.01 1 2 Diacylglycerol yeast specific + 0.01 Inositol phosphorylceramide ceramide 3 26C yeast specific  (cytosol)
   Genes: G_PCCGCIGL_00550 [PCCGCIGL_00550]

16. mannose inositol P 2 ceramide synthase ceramide 1 24C yeast specific
   0.01 mannose inositol phosphorylceramide ceramide 1 24C yeast specific + 0.01 phosphatidyl 1D myo inositol yeast specific → 0.01 mannose inositol P2 ceramide ceramide 1 24C yeast specific + 0.01 1 2 Diacylglycerol yeast specific  (cytosol)
   Genes: G_PCCGCIGL_07840 [PCCGCIGL_07840]

17. Inositol phosphorylceramide synthase ceramide 3 24C yeast specific
   0.01 phosphatidyl 1D myo inositol yeast specific + Ceramide 3 Phytosphingosine n C24 0OH → 0.01 1 2 Diacylglycerol yeast specific + 0.01 Inositol phosphorylceramide ceramide 3 24C yeast specific  (cytosol)
   Genes: G_PCCGCIGL_00550 [PCCGCIGL_00550]

18. 3 Dehydrosphinganine reductase, EC 1.1.1.102
   3_Dehydrosphinganine + NADPH + H plus → Sphinganine + NADP  (cytosol)
   Genes: G_PCCGCIGL_02949 [PCCGCIGL_02949]

19. sphingolipid long chain base kinase sphinganine, EC 2.7.1.91
   Sphinganine + ATP → Sphinganine 1 phosphate + ADP + H plus  (cytosol)
   Genes: G_PCCGCIGL_03616 [PCCGCIGL_03616] or G_PCCGCIGL_03616 [PCCGCIGL_03616]

20. Phytosphingosine synthesis, EC 1.14.-.-, 1.14.13.169
   Sphinganine + O2 + NADPH + H plus → Phytosphingosine + NADP + H2O  (cytosol)
   Genes: G_PCCGCIGL_06091 [PCCGCIGL_06091]

21. serine C palmitoyltransferase, EC 2.3.1.50
   Palmitoyl_CoA + L_Serine + H plus → 3_Dehydrosphinganine + CO2 + CoA  (cytosol)
   Genes: G_PCCGCIGL_02723 [PCCGCIGL_02723] or G_PCCGCIGL_06792 [PCCGCIGL_06792] or G_PCCGCIGL_07860 [PCCGCIGL_07860]

22. sphinganine phosphate lyase, EC 4.1.2.27
   Sphinganine 1 phosphate → Hexadecanal + Phosphoethanolamine  (cytosol)
   Genes: G_PCCGCIGL_06096 [PCCGCIGL_06096]